861.5 (emmamglass/PATHGENN): Thiamine metabolism
Organism: Fusobacterium ulcerans
8 reactions and 10 genes.
The model file names no subsystems; reactions are grouped by the subsystem or pathway that their identifiers have in BiGG, VMH, KEGG or MetaCyc, so a group may be only a fragment of its pathway.
Identifiers like ful:C4N20_07895 are KEGG genes, often of other species, which seem to stand in for this genome's matching genes.

reaction | equation | compartment | EC | gene rule | PMID
1-Deoxy-D-Xylulose-5-Phosphate Synthase | Pyruvate + H+ + Glyceraldehyde3-phosphate -> CO2 + 1-deoxy-D-xylulose5-phosphate | cytosol | 2.2.1.7 | ful:C4N20_07895 or ful:C4N20_04285 | -
Hydroxymethylpyrimidine Kinase (Phosphorylating) | Toxopyrimidine + ATP <-> ADP + H+ + 4-Amino-5-phosphomethyl-2-methylpyrimidine | cytosol | 2.7.1.49 | ful:C4N20_14715 | -
Hydroxymethylpyrimidine Phosphokinase | 4-Amino-5-phosphomethyl-2-methylpyrimidine + ATP <-> ADP + 4-Amino-2-methyl-5-diphosphomethylpyrimidine | cytosol | 2.7.4.7 | ful:C4N20_14715 | -
Tmp-Ppase | 4-Methyl-5--2-phosphoethyl-thiazole + 4-Amino-2-methyl-5-diphosphomethylpyrimidine + H+ <-> PPi + Thiamine phosphate | cytosol | 2.5.1.3 | ful:C4N20_13295 | -
Rxnqt-4191.D | Thiamine phosphate + H2O -> Thiamin + Phosphate + H+ | cytosol | 3.1.3.-, 3.1.3.100, 3.1.3.2 | ful:C4N20_00695 or ful:C4N20_12065 or ful:C4N20_06395 or psuu:Psuf_007680 | -
Thiamine Pyrophosphokinase | ATP + Thiamin <-> AMP + TPP + H+ | cytosol | 2.7.6.2 | ful:C4N20_01045 | -
Thiamin Diphosphate Phosphohydrolase | TPP + H2O <-> Phosphate + H+ + Thiamine phosphate | cytosol | 3.6.1.15 | ful:C4N20_00695 or ful:C4N20_12065 or psuu:Psuf_007680 | -
ATP:thiamine phosphotransferase | ADP + Thiamine phosphate -> ATP + Thiamin | cytosol | 2.7.1.89 | mat:MARTH_orf798 | -

Genes: ful:C4N20_00695, ful:C4N20_12065, ful:C4N20_06395, psuu:Psuf_007680, ful:C4N20_13295, ful:C4N20_01045, ful:C4N20_07895, ful:C4N20_04285, mat:MARTH_orf798, ful:C4N20_14715